One subsystem of Path2Models BMID000000141504, a genome-scale metabolic model of Francisella tularensis subsp. holarctica (strain OSU18): 22 reactions and 32 genes.
The model assigns no subsystems; reactions are grouped by the KEGG pathway of their KEGG reaction, so a group may be only a fragment of its pathway. Arrows are two-way because the pipeline did not curate directions.

1. Succinate:CoA ligase (ADP-forming), EC 6.2.1.4, 6.2.1.5
   ADP + phosphate + succinyl-CoA(5-) ⇌ CoA + succinate(2-) + ATP  (intracellular)
   Genes: FTH_1504 or FTH_1505

2. Succinate:(acceptor) oxidoreductase, EC 1.3.5.1, 1.3.99.1
   H(+) + succinate(2-) + FAD ⇌ H(+) + FADH2 + fumarate(2-)  (intracellular)
   Genes: FTH_1721 or FTH_1722 or FTH_1723 or FTH_1724

3. (S)-malate hydro-lyase (fumarate-forming), EC 4.2.1.2
   H2O + fumarate(2-) ⇌ (S)-malate  (intracellular)
   Genes: FTH_0212 or FTH_0524

4. (S)-malate:NAD+ oxidoreductase, EC 1.1.1.299, 1.1.1.37, 1.1.1.38
   H(+) + NADH(2-) + oxaloacetate ⇌ NAD(+) + (S)-malate  (intracellular)
   Genes: FTH_0966

5. succinyl-CoA:malate CoA-transferase, EC 2.8.3.-
   succinyl-CoA(5-) + (S)-malate ⇌ (S)-malyl-CoA + succinate(2-)  (intracellular)
   Genes: FTH_1504 or FTH_1505

6. (S)-3-Hydroxybutanoyl-CoA:NAD+ oxidoreductase, EC 1.1.1.157, 1.1.1.211, 1.1.1.35
   H(+) + NADH(2-) + acetoacetyl-CoA(4-) ⇌ (S)-3-hydroxybutanoyl-CoA(4-) + NAD(+)  (intracellular)
   Genes: FTH_0584

7. isocitrate hydro-lyase (cis-aconitate-forming), EC 4.2.1.3
   H2O + cis-aconitate(3-) ⇌ isocitrate(3-)  (intracellular)
   Genes: FTH_1708

8. Isocitrate:NADP+ oxidoreductase (decarboxylating), EC 1.1.1.42
   CO(2) + 2-oxoglutarate + NADPH ⇌ NADP(+) + isocitrate(3-)  (intracellular)
   Genes: FTH_0588

9. 5,10-methylenetetrahydrofolate:NADP+ oxidoreductase, EC 1.5.1.5
   (6R)-5,10-methylenetetrahydrofolate + NADP(+) ⇌ (6R)-5,10-methenyltetrahydrofolate + NADPH  (intracellular)
   Genes: FTH_0386

10. 5,10-Methenyltetrahydrofolate 5-hydrolase (decyclizing), EC 3.5.4.9, 6.3.4.3
   H2O + (6R)-5,10-methenyltetrahydrofolate ⇌ H(+) + 10-formyltetrahydrofolate(2-)  (intracellular)
   Genes: FTH_0386

11. Formate:tetrahydrofolate ligase (ADP-forming), EC 3.5.4.9, 6.3.4.3
   ATP + formate + (6S)-5,6,7,8-tetrahydrofolate ⇌ 10-formyltetrahydrofolate(2-) + ADP + phosphate  (intracellular)
   Genes: FTH_0087 or FTH_0389 or FTH_1849

12. formate:NADP+ oxidoreductase, EC 1.2.1.2, 1.2.1.43
   formate + NADP(+) ⇌ CO(2) + NADPH  (intracellular)
   Genes: FTH_0119

13. pyruvate:ferredoxin 2-oxidoreductase (CoA-acetylating), EC 1.2.7.-, 1.2.7.1
   H(+) + CO(2) + reduced ferredoxin + acetyl-CoA(4-) ⇌ CoA + oxidized ferredoxin + pyruvate  (intracellular)
   Genes: FTH_0310 or FTH_0311 or FTH_0312

14. 2-oxoglutarate:ferredoxin oxidoreductase (decarboxylating), EC 1.2.7.3
   2 H(+) + CO(2) + 2 reduced ferredoxin + succinyl-CoA(5-) ⇌ CoA + 2 oxidized ferredoxin + 2-oxoglutarate  (intracellular)
   Genes: FTH_0312 or FTH_1719 or FTH_1720

15. ATP:pyruvate,phosphate phosphotransferase, EC 2.7.9.1
   pyruvate + ATP + phosphate ⇌ H(+) + diphosphate(3-) + AMP + phosphoenolpyruvate  (intracellular)
   Genes: FTH_0123

16. phosphate:oxaloacetate carboxy-lyase (adding phosphate;phosphoenolpyruvate-forming), EC 4.1.1.31
   H(+) + oxaloacetate + phosphate ⇌ CO(2) + H2O + phosphoenolpyruvate  (intracellular)
   Genes: FTH_1563

17. ATP:pyruvate,water phosphotransferase, EC 2.7.9.2
   H2O + pyruvate + ATP ⇌ 2 H(+) + AMP + phosphoenolpyruvate + phosphate  (intracellular)
   Genes: FTH_1123

18. citrate hydro-lyase (cis-aconitate-forming), EC 4.2.1.3, 4.2.1.4
   H2O + cis-aconitate(3-) ⇌ citrate  (intracellular)
   Genes: FTH_1708

19. acetyl-CoA:oxaloacetate C-acetyltransferase [(pro-S)-carboxymethyl-forming, ADP-phosphorylating], EC 2.3.3.8, 4.1.3.6
   CoA + citrate + ATP ⇌ acetyl-CoA(4-) + oxaloacetate + ADP + phosphate  (intracellular)
   Genes: FTH_1725

20. acetyl-CoA:phosphate acetyltransferase, EC 2.3.1.8
   CoA + acetyl phosphate(2-) ⇌ acetyl-CoA(4-) + phosphate  (intracellular)
   Genes: FTH_0016

21. Acetyl-CoA:carbon-dioxide ligase (ADP-forming), EC 6.4.1.2
   H(+) + malonyl-CoA(5-) + ADP + phosphate ⇌ acetyl-CoA(4-) + ATP + bicarbonate  (intracellular)
   Genes: FTH_0295 or FTH_1281 or FTH_1537 or FTH_1538

22. ATP:acetate phosphotransferase, EC 2.7.2.1, 2.7.2.15
   acetyl phosphate(2-) + ADP ⇌ acetate + ATP  (intracellular)
   Genes: FTH_0015

Genes: FTH_1504, FTH_1505, FTH_0212, FTH_0524, FTH_1708, FTH_0966, FTH_0584, FTH_0016, FTH_0015, FTH_0588, FTH_0123, FTH_0295, FTH_1281, FTH_1537, FTH_1538, FTH_1721, FTH_1722, FTH_1723, FTH_1724, FTH_0386, FTH_0087, FTH_0389, FTH_1849, FTH_0310, FTH_0311, FTH_0312, FTH_1725, FTH_1563, FTH_1123, FTH_1719, FTH_1720, FTH_0119

Subsystem: Carbon fixation pathways in prokaryotes